One subsystem of Lactobacillus farciminis KCTC 3681 = DSM 20184 (Tjmoutinho/Lactobacillus), a genome-scale metabolic model of Companilactobacillus farciminis KCTC 3681 = DSM 20184: 6 reactions and 1 gene.
The model file names no subsystems; reactions are grouped by the subsystem or pathway that their identifiers have in BiGG, VMH, KEGG or MetaCyc, so a group may be only a fragment of its pathway.

1. Hexanoyl-CoA:acetyl-CoA C-acyltransferase, EC 2.3.1.16
   Acetyl-CoA + Hexanoyl-CoA <=> CoA + 3-Oxooctanoyl-CoA  (cytosol)
   Genes: 936140_._8_._peg_._644

2. Octanoyl-CoA:acetyl-CoA C-acyltransferase, EC 2.3.1.16
   Acetyl-CoA + Octanoyl-CoA <=> CoA + 3-Oxodecanoyl-CoA  (cytosol)
   Genes: 936140_._8_._peg_._644

3. myristoyl-CoA:acetylCoA C-myristoyltransferase, EC 2.3.1.155, 2.3.1.16
   Acetyl-CoA + Myristoyl-CoA <=> CoA + 3-Oxopalmitoyl-CoA  (cytosol)
   Genes: 936140_._8_._peg_._644

4. Decanoyl-CoA:acetyl-CoA C-acyltransferase, EC 2.3.1.16
   Acetyl-CoA + Decanoyl-CoA <=> CoA + 3-Oxododecanoyl-CoA  (cytosol)
   Genes: 936140_._8_._peg_._644

5. butanoyl-CoA:acetyl-CoA C-butanoyltransferase, EC 2.3.1.16, 2.3.1.9
   Acetyl-CoA + Butyryl-CoA <=> CoA + 3-Oxohexanoyl-CoA  (cytosol)
   Genes: 936140_._8_._peg_._644 or 936140_._8_._peg_._644

6. Lauroyl-CoA:acetyl-CoA C-acyltransferase, EC 2.3.1.16
   Acetyl-CoA + Lauroyl-CoA <=> CoA + 3-Oxotetradecanoyl-CoA  (cytosol)
   Genes: 936140_._8_._peg_._644

Subsystem: Fatty acid elongation